Path2Models BMID000000140566: Galactose metabolism
Organism: Bos taurus
26 reactions and 41 genes.
The model assigns no subsystems; reactions are grouped by the KEGG pathway of their KEGG reaction, so a group may be only a fragment of its pathway. Arrows are two-way because the pipeline did not curate directions.

- alpha-D-glucose 6-phosphate(2-) <=> alpha-D-glucose 1-phosphate(2-) in the intracellular. alpha-D-Glucose 1-phosphate 1,6-phosphomutase (EC 5.4.2.10, 5.4.2.2, 5.4.2.5, 5.4.2.6, 5.4.2.8), encoded by PGM2 or PGM1 or MetaCyc_ENSBTAG00000005773_MONOMER. KEGG R00959.
- H(+) + diphosphate(3-) + UDP-D-glucose(2-) <=> H(+) + UTP (3-) + alpha-D-glucose 1-phosphate(2-) in the intracellular. UTP:alpha-D-glucose-1-phosphate uridylyltransferase (EC 2.7.7.9), encoded by UGP2 or MetaCyc_281565_MONOMER. KEGG R00289.
- alpha-D-galactose 1-phosphate(2-) + UDP-D-glucose(2-) <=> alpha-D-glucose 1-phosphate(2-) + UDP-alpha-D-galactose in the intracellular. UDP-glucose:alpha-D-galactose-1-phosphate uridylyltransferase (EC 2.7.7.12), encoded by GALT or MetaCyc_506997_MONOMER. KEGG R00955.
- H(+) + UDP + lactose <=> D-glucopyranose + UDP-alpha-D-galactose in the intracellular. UDP-galactose:D-glucose 4-beta-D-galactosyltransferase (EC 2.4.1.22), encoded by B4GALT2 or B4GALT1 or LALBA. KEGG R00503, R06067.
- sucrose + H2O <=> beta-D-fructofuranose + D-glucopyranose in the intracellular. sucrose glucohydrolase (EC 3.2.1.10, 3.2.1.20, 3.2.1.26, 3.2.1.48), encoded by LOC100296901 or MGAM or GAA or GANC or SI. KEGG R00801, R06087.
- melibiose + H2O <=> D-glucopyranose + D-galactopyranose in the intracellular. melibiose galactohydrolase (EC 3.2.1.20, 3.2.1.22), encoded by GLA. KEGG R01101, R06091.
- raffinose + D-galactopyranose <=> stachyose + H2O in the intracellular. R03634 (EC 3.2.1.22), encoded by GLA. KEGG R03634, R06152.
- melibiose + D-galactopyranose <=> manninotriose + H2O in the intracellular. R05549 (EC 3.2.1.22), encoded by GLA. KEGG R05549, R06096.
- H2O + raffinose <=> sucrose + D-galactopyranose in the intracellular. Raffinose galactohydrolase (EC 3.2.1.22), encoded by GLA. KEGG R01103, R06070.
- H(+) + NADH(2-) + D-galactopyranose <=> galactitol + NAD(+) in the intracellular. galactitol:NAD+ 1-oxidoreductase (EC 1.1.1.21), encoded by AKR1B1 or AKR1B10. KEGG R01093.
- H(+) + NADPH + D-galactopyranose <=> galactitol + NADP(+) in the intracellular. galactitol:NADP+ 1-oxidoreductase (EC 1.1.1.21), encoded by AKR1B1 or AKR1B10. KEGG R01095.
- H2O + 3-beta-D-galactosyl-sn-glycerol <=> alditol + D-galactopyranose in the intracellular. Galactosylglycerol galactohydrolase (EC 3.2.1.22), encoded by GLA. KEGG R01104.
- H2O + Epimelibiose <=> D-mannopyranose + D-galactopyranose in the intracellular. Epimelibiose galactohydrolase (EC 3.2.1.22), encoded by GLA. KEGG R01329, R06142.
- H2O + 1-O-β-D-glucopyranosyl-D-mannitol <=> D-glucitol + D-galactopyranose in the intracellular. Melibiitol galactohydrolase (EC 3.2.1.22), encoded by GLA. KEGG R02926.
- H2O + alpha-D-galactosyl-(1->3)-1D-myo-inositol <=> myo-inositol + D-galactopyranose in the intracellular. 3-O-alpha-D-Galactosyl-1D-myo-inositol galactohydrolase (EC 3.2.1.22), encoded by GLA. KEGG R01194, R06093.
- H2O + lactose <=> D-galactopyranose + alpha-D-glucose in the intracellular. Lactose galactohydrolase (EC 3.2.1.108, 3.2.1.23), encoded by LCT or GLB1. KEGG R01678, R06098.
- H(+) + alpha-D-glucose 6-phosphate(2-) + ADP <=> ATP + alpha-D-glucose in the intracellular. ATP:alpha-D-glucose 6-phosphotransferase (EC 2.7.1.1, 2.7.1.2), encoded by GCK or HK1 or 614107 or HKDC1 or HK2 or G6PC2 or ADPGK or G6PC1 or MetaCyc_280817_MONOMER or MetaCyc_281771_MONOMER. KEGG R01786.
- H2O + alpha-D-glucose 6-phosphate(2-) <=> phosphate + alpha-D-glucose in the intracellular. alpha-D-Glucose 6-phosphate phosphohydrolase (EC 3.1.3.9), encoded by G6PC2 or G6PC1 or HK1 or ADPGK or 614107 or HKDC1 or GCK or HK2. KEGG R01788.
- H(+) + alpha-D-galactose 1-phosphate(2-) + ADP <=> ATP + D-galactopyranose in the intracellular. ATP:D-galactose 1-phosphotransferase (EC 2.7.1.6), encoded by GALK1 or GALK2. KEGG R01092.
- UDP-D-glucose(2-) <=> UDP-alpha-D-galactose in the intracellular. UDP-glucose 4-epimerase (EC 5.1.3.2), encoded by GALE or MetaCyc_523154_MONOMER. KEGG R00291.
- H(+) + diphosphate(3-) + UDP-alpha-D-galactose <=> H(+) + UTP (3-) + alpha-D-galactose 1-phosphate(2-) in the intracellular. UTP:alpha-D-galactose-1-phosphate uridylyltransferase (EC 2.7.7.10), encoded by GALT or MetaCyc_506997_MONOMER. KEGG R00502.
- 2 H(+) + D-tagatose 1,6-bisphosphate + UDP <=> UTP (3-) + D-tagatofuranose 6-phosphate(2-) in the intracellular. UTP:D-Tagatose 6-phosphate 1-phosphotransferase (EC 2.7.1.11), encoded by PFKM or PFKP or PFKL. KEGG R03238.
- H(+) + D-tagatose 1,6-bisphosphate + ADP <=> ATP + D-tagatofuranose 6-phosphate(2-) in the intracellular. ATP:D-tagatose-6-phosphate 1-phosphotransferase (EC 2.7.1.11, 2.7.1.144, 2.7.1.145, 2.7.1.56), encoded by PFKM or PFKP or PFKL. KEGG R03236.
- 2 H(+) + D-tagatose 1,6-bisphosphate + CDP <=> CTP(3-) + D-tagatofuranose 6-phosphate(2-) in the intracellular. CTP:D-Tagatose 6-phosphate 1-phosphotransferase (EC 2.7.1.11), encoded by PFKM or PFKP or PFKL. KEGG R03237.
- 2 H(+) + D-tagatose 1,6-bisphosphate + IDP <=> ITP(3-) + D-tagatofuranose 6-phosphate(2-) in the intracellular. ITP:D-Tagatose 6-phosphate 1-phosphotransferase (EC 2.7.1.11), encoded by PFKM or PFKP or PFKL. KEGG R03239.
- D-galactonate <=> 2-dehydro-3-deoxy-D-galactonate + H2O in the intracellular. D-Galactonate hydro-lyase (EC 4.2.1.6), encoded by ACOT2 or ACOT4 or LOC512541 or ACOT7. KEGG R03033.

Genes: PGM2, PGM1, MetaCyc_ENSBTAG00000005773_MONOMER, GCK, HK1, 614107, HKDC1, HK2, G6PC2, ADPGK, G6PC1, MetaCyc_280817_MONOMER, MetaCyc_281771_MONOMER, UGP2, MetaCyc_281565_MONOMER, GLA, PFKM, PFKP, PFKL, LOC100296901, MGAM, GAA, GANC, SI, AKR1B1, AKR1B10, LCT, GLB1, B4GALT2, B4GALT1, LALBA, GALE, MetaCyc_523154_MONOMER, GALT, MetaCyc_506997_MONOMER, GALK1, GALK2, ACOT2, ACOT4, LOC512541, ACOT7